One subsystem of Path2Models BMID000000142345, a genome-scale metabolic model of Helicobacter cinaedi (strain PAGU611): 14 reactions and 11 genes.
The model assigns no subsystems; reactions are grouped by the KEGG pathway of their KEGG reaction, so a group may be only a fragment of its pathway. Arrows are two-way because the pipeline did not curate directions.

- H(+) + 2 pyruvate <-> CO(2) + 2-acetyllactate in the intracellular. pyruvate:pyruvate acetaldehydetransferase (decarboxylating) (EC 2.2.1.6, 4.1.3.18), encoded by ilvN [HCN_1726] or HCN_RS08670 [HCN_1727].
- H(+) + 2-acetyllactate + NADPH <-> NADP(+) + 2,3-dihydroxy-3-methylbutanoate in the intracellular. 2,3-Dihydroxy-3-methylbutanoate:NADP+ oxidoreductase (isomerizing) (EC 1.1.1.86), encoded by ilvC [HCN_2036].
- 2,3-dihydroxy-3-methylbutanoate <-> H2O + 3-methyl-2-oxobutanoate in the intracellular. 2,3-Dihydroxy-3-methylbutanoate hydro-lyase (EC 4.2.1.9), encoded by ilvD [HCN_0371].
- 3-methyl-2-oxobutanoate + L-glutamate <-> L-valine zwitterion + 2-oxoglutarate in the intracellular. L-Valine:2-oxoglutarate aminotransferase (EC 2.6.1.42, 2.6.1.6), encoded by HCN_RS03265 [HCN_0638].
- H(+) + L-aspartate(1-) <-> CO(2) + beta-alanine zwitterion in the intracellular. L-aspartate 1-carboxy-lyase (beta-alanine-forming) (EC 4.1.1.11, 4.1.1.15), encoded by panD [HCN_0525].
- H(+) + diphosphate(3-) + AMP + (R)-pantothenate <-> beta-alanine zwitterion + ATP + (R)-pantoate in the intracellular. (R)-Pantoate:beta-alanine ligase (AMP-forming) (EC 6.3.2.1), encoded by panC [HCN_0840].
- H2O + (R)-pantothenate <-> beta-alanine zwitterion + (R)-pantoate in the intracellular. Pantothenate amidohydrolase (EC 3.5.1.22), encoded by panC [HCN_0840].
- H(+) + CoA + ADP <-> ATP + 3'-dephospho-CoA(2-) in the intracellular. ATP:dephospho-CoA 3'-phosphotransferase (EC 2.7.1.24), encoded by coaE [HCN_1077].
- H(+) + ATP + D-pantetheine 4'-phosphate <-> diphosphate(3-) + 3'-dephospho-CoA(2-) in the intracellular. ATP:pantetheine-4'-phosphate adenylyltransferase (EC 2.7.7.3), encoded by coaD [HCN_1026].
- H2O + 3'-dephospho-CoA(2-) <-> 2 H(+) + AMP + D-pantetheine 4'-phosphate in the intracellular. Dephospho-CoA nucleotidohydrolase (EC 3.6.1.9), encoded by coaD [HCN_1026].
- H(+) + D-pantetheine 4'-phosphate + ADP <-> pantetheine + ATP in the intracellular. ATP:pantothenate 4'-phosphotransferase (EC 2.7.1.33, 2.7.1.34), encoded by HCN_RS03705 [HCN_0725].
- CoA + apo-[acyl-carrier protein] <-> adenosine 3',5'-bisphosphate + holo-[acyl-carrier protein] in the intracellular. CoA:apo-[acyl-carrier-protein] pantetheinephosphotransferase (EC 2.7.8.-, 2.7.8.7), encoded by acpS [HCN_0505].
- H(+) + N-[(R)-4-phosphonatopantothenoyl]-L-cysteinate + ADP <-> ATP + N-[(R)-pantothenoyl]-L-cysteinate in the intracellular. ATP:pantothenate 4'-phosphotransferase (EC 2.7.1.33), encoded by HCN_RS03705 [HCN_0725].
- H(+) + (R)-4'-phosphopantothenate + ADP <-> ATP + (R)-pantothenate in the intracellular. ATP:pantothenate 4'-phosphotransferase (EC 2.7.1.33), encoded by HCN_RS03705 [HCN_0725].

Subsystem: Pantothenate and CoA biosynthesis